SRR9275549.asm1 (Gibbons-Lab/2021_microbiome_course_data): Pyruvate metabolism
Organism: an organism or community that the file does not name
17 reactions and 23 genes.
The model file names no subsystems; reactions are grouped by the subsystem or pathway that their identifiers have in BiGG, VMH, KEGG or MetaCyc, so a group may be only a fragment of its pathway.

1. AADb
   Acetate + ATP <=> Acetyl-adenylate + Diphosphate  (cytosol)
   Genes: k141_79_9

2. AADa
   Acetyl-adenylate + Coenzyme A <=> Acetyl-CoA + AMP  (cytosol)
   Genes: k141_79_9

3. Acetaldehyde dehydrogenase (acetylating), EC 1.2.1.10
   Acetaldehyde + Coenzyme A + Nicotinamide adenine dinucleotide <=> Acetyl-CoA + H+ + Nicotinamide adenine dinucleotide - reduced  (cytosol)
   Genes: k141_58_69 or k141_95_19

4. Phosphotransacetylase, EC 2.3.1.8
   Acetyl-CoA + Phosphate <=> Acetyl phosphate + Coenzyme A  (cytosol)
   Genes: k141_167_16 or k141_64_78 or k141_99_61

5. Acetate kinase, EC 2.7.2.1, 2.7.2.15
   Acetate + ATP <=> Acetyl phosphate + ADP  (cytosol)
   Genes: k141_87_43 or k141_99_62

6. Succinyl-CoA:acetate CoA transferase, EC 2.8.3.18
   Acetate + Succinyl-CoA <=> Acetyl-CoA + Succinate  (cytosol)
   Genes: k141_104_278

7. Acetyl-CoA synthetase, EC 6.2.1.1
   Acetate + ATP + Coenzyme A => Acetyl-CoA + AMP + Diphosphate  (cytosol)
   Genes: k141_79_9

8. Aldose reductase (acetol)
   Acetol cytosol + H+ + Nicotinamide adenine dinucleotide phosphate - reduced => (S)-Propane-1,2-diol + Nicotinamide adenine dinucleotide phosphate  (cytosol)
   Genes: k141_95_19

9. D-lactate dehydrogenase, EC 1.1.1.28
   D-Lactate + Nicotinamide adenine dinucleotide <=> H+ + Nicotinamide adenine dinucleotide - reduced + Pyruvate  (cytosol)
   Genes: k141_11_5

10. D3AIBT
   D-3-Amino-isobutanoate + Pyruvate <=> 2-Methyl-3-oxopropanoate + L-Alanine  (cytosol)

11. Pyruvate formate lyase, EC 2.3.1.54
   Coenzyme A + Pyruvate => Acetyl-CoA + Formate  (cytosol)
   Genes: k141_74_9 or k141_87_84 or (k141_74_10 and k141_74_9) or (k141_87_83 and k141_87_84)

12. Pyruvate flavodoxin oxidoreductase, EC 1.2.7.-, 1.2.7.1
   Coenzyme A + Flavodoxin (oxidized) - obsolete + H+ + Pyruvate => Acetyl-CoA + CO2 + Flavodoxin (reduced) - obsolete  (cytosol)
   Genes: k141_113_12 and k141_89_54

13. Sodium transport out via ABC system, EC 3.6.3.15, 3.6.3.7
   ATP [cytosol] + H2O [cytosol] + Sodium [cytosol] => ADP [cytosol] + H+ [cytosol] + Sodium [extracellular space] + Phosphate [cytosol]
   Genes: k141_24_102 or (k141_81_4 and k141_81_5)

14. Oxaloacetate decarboxylase, EC 1.1.1.38, 1.1.1.40, 4.1.1.3
   H+ + Oxaloacetate => CO2 + Pyruvate  (cytosol)
   Genes: k141_11_16 or k141_167_16 or (k141_11_16 and k141_48_31)

15. Oxaloacetate decarboxylase sodium pump
   H+ [cytosol] + 2 Sodium [cytosol] + Oxaloacetate [cytosol] => CO2 [cytosol] + 2 Sodium [periplasm] + Pyruvate [cytosol]
   Genes: k141_100_2 and k141_11_16

16. Alcohol dehydrogenase  reverse rxn  acetaldehyde   ethanol, EC 1.1.1.1, 1.1.1.71
   Acetaldehyde + H+ + Nicotinamide adenine dinucleotide - reduced <=> Ethanol + Nicotinamide adenine dinucleotide  (cytosol)
   Genes: k141_78_12

17. Alcohol dehydrogenase (ethanol), EC 1.1.1.1, 1.1.1.71
   Ethanol + Nicotinamide adenine dinucleotide <=> Acetaldehyde + H+ + Nicotinamide adenine dinucleotide - reduced  (cytosol)
   Genes: k141_58_69 or k141_95_19